Flagellar assembly - Escherichia coli LF82
KEGG pathway elf02040
Organism: Escherichia coli LF82 (Prokaryotes > Bacteria > Enterobacteria > Escherichia)
Projected from a reference pathway through KEGG orthologs, so not all of it need apply to this organism.
Class: Cellular Processes > Cell motility

[Genes]
- fliE (LF82_0699): flagellar hook-basal body complex protein fliE [K02408]
- fliF (LF82_0700): flagellar M-ring protein [K02409]
- fliG (LF82_0701): flagellar motor switch protein fliG [K02410]
- fliH (LF82_0702): flagellar assembly protein fliH [K02411]
- fliI (LF82_0703): flagellum-specific ATP synthase [K02412; EC 7.4.2.8]
- fliJ (LF82_0704): flagellar fliJ protein [K02413]
- fliK (LF82_0705): flagellar hook-length control protein [K02414]
- fliL (LF82_0706): flagellar fliL protein [K02415]
- fliM (LF82_0707): flagellar motor switch protein fliM [K02416]
- fliN (LF82_0708): flagellar motor switch protein fliN [K02417]
- fliO (LF82_0709): flagellar protein fliO [K02418]
- fliP (LF82_0710): flagellar biosynthetic protein fliP [K02419]
- fliQ (LF82_0711): flagellar biosynthetic protein fliQ [K02420]
- fliR (LF82_0712): flagellar biosynthetic protein fliR [K02421]
- flhE (LF82_0696): flagellar protein flhE [K03516]
- lfhA (LF82_1194): Protein fhiA [K02400]
- flhA (LF82_0692): flagellar biosynthesis protein flhA [K02400]
- flhB (LF82_0693): flagellar biosynthetic protein flhB [K02401]
- flgA (LF82_0678): flagella basal body P-ring formation protein flgA [K02386]
- flgB (LF82_0679): flagellar basal-body rod protein flgB [K02387]
- flgC (LF82_0680): flagellar basal-body rod protein flgC [K02388]
- flgD (LF82_0681): Basal-body rod modification protein flgD [K02389]
- flgE (LF82_0682): flagellar hook protein flgE [K02390]
- flgF (LF82_0683): flagellar basal-body rod protein flgF [K02391]
- flgG (LF82_0684): flagellar basal-body rod protein flgG [K02392]
- flgH (LF82_0685): flagellar L-ring protein [K02393]
- flgI (LF82_0686): flagellar P-ring protein [K02394]
- flgJ (LF82_0687): Peptidoglycan hydrolase flgJ [K02395]
- flgK (LF82_0688): flagellar hook-associated protein 1 [K02396]
- flgl (LF82_0689): flagellar hook-associated protein 3 [K02397]
- LF82_291: flagellin [K02406]
- fliD (LF82_0698): flagellar hook-associated protein 2 [K02407]
- fliS (LF82_0713): flagellar protein fliS [K02422]
- fliT (LF82_0714): flagellar protein fliT [K02423]
- motA (LF82_1380): chemotaxis protein motA [K02556]
- lafU (LF82_1169): Protein mbhA [K02557]
- motB (LF82_1381): chemotaxis protein motB [K02557]
- flgM (LF82_0690): Negative regulator of flagellin synthesis [K02398]
- flgN (LF82_0691): flagella synthesis protein flgN [K02399]
- fliY (LF82_0715): Cystine-binding periplasmic protein [K02424]
- fliZ (LF82_0716): Protein fliZ [K02425]
- rpoD (LF82_1961): RNA polymerase sigma factor rpoD [K03086]
- flhD (LF82_0695): Transcriptional activator flhD [K02403]
- flhC (LF82_0694): flagellar transcriptional activator flhC [K02402]
- rpoN (LF82_1964): RNA polymerase sigma-54 factor [K03092]
- fliA (LF82_0697): RNA polymerase sigma factor for flagellar operon [K02405]
